One subsystem of SGB_008 (petemeng/metagenomics-best-practices), a genome-scale metabolic model of an organism or community that the file does not name: 7 reactions.
The model file names no subsystems; reactions are grouped by the subsystem or pathway that their identifiers have in BiGG, VMH, KEGG or MetaCyc, so a group may be only a fragment of its pathway.

1. S-Adenosyl-L-methionine:glycine N-methyltransferase, EC 2.1.1.156, 2.1.1.162, 2.1.1.20
   S-Adenosyl-L-methionine + Glycine ⇌ H+ + S-Adenosyl-homocysteine + Sarcosine  (cytosol)
   KEGG R00367; MetaNetX MNXR100391

2. Acetyl-CoA:glycine C-acetyltransferase, EC 2.3.1.29
   Glycine + Acetyl-CoA ⇌ CoA + L-2-Amino-acetoacetate  (cytosol)
   KEGG R00371; MetaNetX MNXR100313

3. ATP:L-aspartate 4-phosphotransferase, EC 2.7.2.4
   ATP + L-Aspartate ⇌ ADP + 4-Phospho-L-aspartate  (cytosol)
   KEGG R00480; MetaNetX MNXR96085

4. L-Aspartate-4-semialdehyde:NADP+ oxidoreductase (phosphorylating), EC 1.2.1.11
   Phosphate + NADP + L-Aspartate4-semialdehyde ⇌ H+ + NADPH + 4-Phospho-L-aspartate  (cytosol)
   KEGG R02291; MetaNetX MNXR96039

5. L-serine hydro-lyase [adding 1-C-(indol-3-yl)glycerol 3-phosphate; L-tryptophan and glyceraldehyde-3-phosphate-forming], EC 4.2.1.20
   L-Serine + Indoleglycerol phosphate → H2O + L-Tryptophan + Glyceraldehyde3-phosphate  (cytosol)
   KEGG R02722; MetaNetX MNXR104343

6. (R)-1-Aminopropan-2-ol:NAD+ oxidoreductase, EC 1.1.1.75
   NAD + 1-Aminopropan-2-ol ⇌ H+ + NADH + Aminoacetone  (cytosol)
   KEGG R03759; MetaNetX MNXR95894

7. L-serine hydro-lyase (adding hydrogen sulfide, L-cysteine-forming), EC 4.2.1.22
   H+ + H2S + L-Serine ⇌ H2O + L-Cysteine  (cytosol)
   KEGG R00891; MetaNetX MNXR96986

Subsystem: Glycine, serine and threonine metabolism